GCA_000011065.1 (dienerlab/2026_strain_course): 2FLHYD
Organism: an organism or community that the file does not name
3 reactions and 9 genes.

- H2O + Methyl-2-alpha-L-fucopyranosyl-beta-D-galactoside -> L-Fucose + Methyl beta-D-galactoside in the cytosol. 2-alpha-L-FUcopyranosyl-beta-D-galactoside fucohydrolase (EC 3.2.1.63), encoded by AE015928_1_1042 or AE015928_1_1666 or AE015928_1_1822 or AE015928_1_2250 or AE015928_1_3230 or AE015928_1_3250 or AE015928_1_4244 or AE015928_1_4800 or AE015928_1_4832. KEGG R04270, R06118; MetaNetX MNXR108774.
- H2O + 2-Fucosyllactose-c0 -> LACT + L-Fucose in the cytosol. 1,2-alpha-L-fucosidase (HMO) (EC 3.2.1.63), encoded by AE015928_1_1042 or AE015928_1_1666 or AE015928_1_1822 or AE015928_1_2250 or AE015928_1_3230 or AE015928_1_3250 or AE015928_1_4244 or AE015928_1_4800 or AE015928_1_4832.
- H2O + Difucosyllactose-c0 -> L-Fucose + 3-fucosyllactose-c0 in the cytosol. 1,2-alpha-L-fucosidase (EC 3.2.1.63), encoded by AE015928_1_1042 or AE015928_1_1666 or AE015928_1_1822 or AE015928_1_2250 or AE015928_1_3230 or AE015928_1_3250 or AE015928_1_4244 or AE015928_1_4800 or AE015928_1_4832.

Genes: AE015928_1_1042, AE015928_1_1666, AE015928_1_1822, AE015928_1_2250, AE015928_1_3230, AE015928_1_3250, AE015928_1_4244, AE015928_1_4800, AE015928_1_4832